Selenocompound metabolism in Vibrio splendidus (strain LGP32)
Subsystem of Path2Models BMID000000140212, a genome-scale metabolic model of Vibrio splendidus (strain LGP32). It holds 11 reactions and 16 genes.
The model assigns no subsystems; reactions are grouped by the KEGG pathway of their KEGG reaction, so a group may be only a fragment of its pathway. Arrows are two-way because the pipeline did not curate directions.

- 2 H(+) + 3 H2O + 3 NADP(+) + hydrogen selenide ⇌ 5 H(+) + selenous acid + 3 NADPH in the intracellular. Hydrogen selenide:NADP+ oxidoreductase (EC 1.8.1.2, 1.8.1.9), encoded by VS_1186.
- H(+) + selenous acid + 4 glutathione ⇌ glutathione disulfide(2-) + 3 H2O + selenodiglutathione(2-) in the intracellular. R09367, no gene assigned.
- H(+) + L-alanine zwitterion + an oxidized electron acceptor + hydrogen selenide ⇌ AH2 + L-selenocysteine zwitterion in the intracellular. L-selenocysteine selenide-lyase (L-alanine-forming) (EC 4.4.1.16), encoded by VS_1905.
- H(+) + O-phosphonato-L-homoserine(2-) + L-selenocysteine zwitterion ⇌ H(+) + L-selenocystathionine + phosphate in the intracellular. O-phosphorylhomoserine:selenocysteine Se-(3-amino-3-carboxypropyl)transferase (EC 2.5.1.-, 2.5.1.48), encoded by VS_2894.
- H(+) + L-selenocystathionine + succinate(2-) ⇌ L-selenocysteine zwitterion + O-succinyl-L-homoserinate(1-) in the intracellular. O4-succinyl-L-homoserine:L-selenocysteine Se-(3-amino-3-carboxypropyl)transferase (EC 2.5.1.48), encoded by VS_2894.
- 2 H(+) + NH4(+) + pyruvate + selenohomocysteine ⇌ 2 H(+) + L-selenocystathionine + H2O in the intracellular. Selenocystathionine L-homocysteine-lyase (deaminating) (EC 4.4.1.8), encoded by VS_1982 or VS_II1466 or MetaCyc_GH64_1948_MONOMER.
- 2 H(+) + selenic acid + ATP ⇌ 2 H(+) + diphosphate(3-) + adenosine 5'-phosphoselenate in the intracellular. ATP:selenate adenylyltransferase (EC 2.7.7.4), encoded by VS_2788 or VS_2789 or MetaCyc_GH64_2736_MONOMER or MetaCyc_GH64_2737_MONOMER.
- diphosphate(3-) + AMP + Sem-tRNA(Met) ⇌ L-selenomethionine + ATP + tRNA(Met) in the intracellular. Selenomethionine:tRNAMet ligase (AMP-forming) (EC 6.1.1.10), encoded by VS_1009.
- 5 H(+) + L-selenomethionine + tetrahydropteroyltri-L-glutamate(4-) ⇌ 5 H(+) + selenohomocysteine + 5-methyltetrahydropteroyltri-L-glutamate(4-) in the intracellular. 5-methyltetrahydropteroyltri-L-glutamate:L-selenohomocysteine Se-methyltransferase (EC 2.1.1.13, 2.1.1.14), encoded by VS_0315 or VS_1145 or VS_1282 or MetaCyc_GH64_1115_MONOMER or MetaCyc_GH64_1252_MONOMER.
- H2O + Se-methyl-L-selenocysteine zwitterion ⇌ NH4(+) + pyruvate + methylselenol in the intracellular. Se-methyl-L-selenocysteine methaneselenol-lyase (deaminating; pyruvate-forming) (EC 4.4.1.16), encoded by VS_1905.
- 2 H2O + 2 NADP(+) + methylselenol ⇌ 2 H(+) + Methylselenic acid + 2 NADPH in the intracellular. methaneselenol:NADP+ oxidoreductase (EC 1.8.1.9), encoded by VS_1186.

Genes: VS_1186, VS_1009, VS_2894, VS_1905, VS_2788, VS_2789, MetaCyc_GH64_2736_MONOMER, MetaCyc_GH64_2737_MONOMER, VS_1982, VS_II1466, MetaCyc_GH64_1948_MONOMER, VS_0315, VS_1145, VS_1282, MetaCyc_GH64_1115_MONOMER, MetaCyc_GH64_1252_MONOMER